AGORA2 Veillonellaceae nov ERR2221308: Alanine and aspartate metabolism
Organism: Veillonellaceae nov ERR2221308
8 reactions and 9 genes.

reaction | equation | compartment | EC | gene rule | PMID
ALAR: Alanine Racemase | L-alanine <=> D-alanine | cytosol | 5.1.1.1 | ERR2221308.contigs.RAST.CDS.1010 | -
ALAALA: D-alanine--D-alanine ligase (EC 6.3.2.4) | 2 D-alanine + ATP => ADP + D-Alanyl-D-alanine + H+ + phosphate | cytosol | 6.3.2.4 | - | -
ARGSL: Argininosuccinate Lyase | N(omega)-(L-Arginino)succinate <=> L-arginine + Fumarate | cytosol | 4.3.2.1 | ERR2221308.contigs.RAST.CDS.360 | -
ARGSS: Argininosuccinate Synthase | L-aspartate + ATP + L-citrulline => AMP + N(omega)-(L-Arginino)succinate + H+ + Diphosphate | cytosol | 6.3.4.5 | ERR2221308.contigs.RAST.CDS.359 | -
ASNS1: Asparagine Synthase (Glutamine-Hydrolysing) | L-aspartate + ATP + L-glutamine + H2O => AMP + L-asparagine + L-glutamate + H+ + Diphosphate | cytosol | 6.3.5.4 | ERR2221308.contigs.RAST.CDS.1309 | -
r0127: L-Asparagine Amidohydrolase / Cyanoamino Acid Metabolism / Nitrogen Metabolism Ec:3.5.1.1 Ec:3.5.1.38 | L-asparagine + H2O => L-aspartate + Ammonium | cytosol | 3.5.1.38 | ERR2221308.contigs.RAST.CDS.346 | -
ASPT: L-aspartase | L-aspartate => Fumarate + Ammonium | cytosol | 4.3.1.1 | ERR2221308.contigs.RAST.CDS.2520 | -
ASPTA: Aspartate Transaminase | 2-Oxoglutarate + L-aspartate <=> L-glutamate + Oxaloacetate | cytosol | 2.6.1.1 | ERR2221308.contigs.RAST.CDS.1530 or ERR2221308.contigs.RAST.CDS.593 or ERR2221308.contigs.RAST.CDS.45 | -